# RNA polymerase - Bacillus cereus 03BB102
KEGG pathway bcx03020
Organism: Bacillus cereus 03BB102 (Prokaryotes > Bacteria > Bacilli > Bacillus)
Projected from a reference pathway through KEGG orthologs, so not all of it need apply to this organism.
Class: Genetic Information Processing > Transcription

Genes
rpoB (BCA_0131): DNA-directed RNA polymerase, beta subunit [K03043; EC 2.7.7.6]
rpoC (BCA_0132): DNA-directed RNA polymerase, beta' subunit [K03046; EC 2.7.7.6]
rpoA (BCA_0166): DNA-directed RNA polymerase, alpha subunit [K03040; EC 2.7.7.6]
rpoZ (BCA_3970): DNA-directed RNA polymerase, omega subunit [K03060; EC 2.7.7.6]
rpoE (BCA_5489): DNA-directed RNA polymerase, delta subunit [K03048]
